One subsystem of SRR9220362.asm1 (Gibbons-Lab/2021_microbiome_course_data), a genome-scale metabolic model of an organism or community that the file does not name: 11 reactions and 13 genes.
The model file names no subsystems; reactions are grouped by the subsystem or pathway that their identifiers have in BiGG, VMH, KEGG or MetaCyc, so a group may be only a fragment of its pathway.

1. Acetate kinase, EC 2.7.2.1, 2.7.2.15
   Acetate + ATP <-> Acetyl phosphate + ADP  (cytosol)
   Genes: k141_5_253 or k141_5_68

2. Phosphotransacetylase, EC 2.3.1.8
   Acetyl-CoA + Phosphate <-> Acetyl phosphate + Coenzyme A  (cytosol)
   Genes: k141_5_252

3. Alcohol dehydrogenase (L-lactaldehyde), EC 1.1.1.21, 1.1.1.6, 1.1.1.78
   L-Lactaldehyde + Nicotinamide adenine dinucleotide <-> H+ + Methylglyoxal + Nicotinamide adenine dinucleotide - reduced  (cytosol)
   Genes: k141_5_382

4. Aldose reductase (acetol)
   Acetol cytosol + H+ + Nicotinamide adenine dinucleotide phosphate - reduced -> (S)-Propane-1,2-diol + Nicotinamide adenine dinucleotide phosphate  (cytosol)
   Genes: k141_16_312 or k141_17_45

5. Lactate racemase, EC 5.1.2.1
   L-Lactate <-> D-Lactate  (cytosol)
   Genes: k141_8_143

6. D-lactate dehydrogenase, EC 1.1.1.28
   D-Lactate + Nicotinamide adenine dinucleotide <-> H+ + Nicotinamide adenine dinucleotide - reduced + Pyruvate  (cytosol)
   Genes: k141_16_300

7. Pyruvate formate lyase, EC 2.3.1.54
   Coenzyme A + Pyruvate -> Acetyl-CoA + Formate  (cytosol)
   Genes: k141_8_17 or (k141_8_16 and k141_8_17)

8. Acetaldehyde dehydrogenase (acetylating), EC 1.2.1.10
   Acetaldehyde + Coenzyme A + Nicotinamide adenine dinucleotide <-> Acetyl-CoA + H+ + Nicotinamide adenine dinucleotide - reduced  (cytosol)
   Genes: k141_16_312 or k141_5_58

9. Sodium transport out via ABC system, EC 3.6.3.15, 3.6.3.7
   ATP [cytosol] + H2O [cytosol] + Sodium [cytosol] -> ADP [cytosol] + H+ [cytosol] + Sodium [extracellular space] + Phosphate [cytosol]
   Genes: k141_8_74

10. Alcohol dehydrogenase  reverse rxn  acetaldehyde   ethanol, EC 1.1.1.1, 1.1.1.71
   Acetaldehyde + H+ + Nicotinamide adenine dinucleotide - reduced <-> Ethanol + Nicotinamide adenine dinucleotide  (cytosol)
   Genes: k141_16_399 or k141_5_382

11. Alcohol dehydrogenase (ethanol), EC 1.1.1.1, 1.1.1.71
   Ethanol + Nicotinamide adenine dinucleotide <-> Acetaldehyde + H+ + Nicotinamide adenine dinucleotide - reduced  (cytosol)
   Genes: k141_16_312 or k141_16_399 or k141_5_382 or k141_5_58

Genes: k141_16_312, k141_5_58, k141_5_253, k141_5_68, k141_5_382, k141_16_399, k141_17_45, k141_16_300, k141_8_143, k141_8_74, k141_8_17, k141_8_16, k141_5_252

Subsystem: Pyruvate metabolism